Degradation of flavonoids - Escherichia coli SMS-3-5 (environmental)
KEGG pathway ecm00946
Organism: Escherichia coli SMS-3-5 (environmental) (Prokaryotes > Bacteria > Enterobacteria > Escherichia)
The steps and any description are KEGG's general ones. This genome's genes are matched to them by orthology.
Class: Metabolism > Biosynthesis of other secondary metabolites

Flavonoids are polyphenolic compounds with the C6-C3-C6 skeleton structure. Natural flavonoids, including their O-glycoside and C-glycoside forms, are synthesized as plant secondary metabolites and thus ubiquitously found in foods of plant origin. Because of the potential health benefits of dietary flavonoids, there has been much interest in characterizing the involvement of gut microbiome and identifying key metabolites and their interactions. For example, equol metabolized from soy products is known to have estrogenic activity.

## Reactions
- Daidzin => Daidzein. Daidzin + H2O <=> Daidzein + beta-D-Glucose (R13051, EC 3.2.1.21). Catalysed by beta-glucosidase: bglX (EcSMS35_0912).
- Genistin => Genistein. Genistin + H2O <=> Genistein + beta-D-Glucose (R13052, EC 3.2.1.21). Catalysed by beta-glucosidase: bglX.
- Isoquercitrin => Quercetin. Isoquercitrin + H2O <=> Quercetin + beta-D-Glucose (R13065, EC 3.2.1.21). Catalysed by beta-glucosidase: bglX.
- Naringenin 7-O-beta-D-glucoside => Naringenin. Naringenin 7-O-beta-D-glucoside + H2O <=> Naringenin + beta-D-Glucose (R13081, EC 3.2.1.21). Catalysed by beta-glucosidase: bglX.
